Pathway: Phenylalanine metabolism - Streptomyces sp. 4F
KEGG pathway strf00360
Organism: Streptomyces sp. 4F (Prokaryotes > Bacteria > Actinomycetota > Streptomyces)
Derived from the reference map by orthology, which does not show that the pathway is active here.
Class: Metabolism > Amino acid metabolism

## Phenylacetate degradation, phenylaxetate => acetyl-CoA/succinyl-CoA (module M00878, partly present)
Step 1: Phenylacetic acid => Phenylacetyl-CoA. ATP + Phenylacetic acid + CoA <=> AMP + Diphosphate + Phenylacetyl-CoA (R02539, EC 6.2.1.30). Catalysed by phenylacetate-CoA ligase: ASR50_04620.
Step 2: Phenylacetyl-CoA => 2-(1,2-Epoxy-1,2-dihydrophenyl)acetyl-CoA. Phenylacetyl-CoA + Oxygen + NADPH + H+ <=> 2-(1,2-Epoxy-1,2-dihydrophenyl)acetyl-CoA + H2O + NADP+ (R09838, EC 1.14.13.149). Catalysed by ring-1,2-phenylacetyl-CoA epoxidase subunit PaaA: ASR50_01480, ASR50_16585; ring-1,2-phenylacetyl-CoA epoxidase subunit PaaB: ASR50_01475, paaB (ASR50_16590); ring-1,2-phenylacetyl-CoA epoxidase subunit PaaC: ASR50_01470, ASR50_16595; ring-1,2-phenylacetyl-CoA epoxidase subunit PaaD: ASR50_01465, ASR50_16600; ring-1,2-phenylacetyl-CoA epoxidase subunit PaaE: ASR50_01460.
Step 3: 2-(1,2-Epoxy-1,2-dihydrophenyl)acetyl-CoA <=> 2-Oxepin-2(3H)-ylideneacetyl-CoA (R09837, EC 5.3.3.18). Catalysed by 2-(1,2-epoxy-1,2-dihydrophenyl)acetyl-CoA isomerase: ASR50_23365.
Step 4: 2-Oxepin-2(3H)-ylideneacetyl-CoA => 3-Oxo-5,6-dehydrosuberyl-CoA semialdehyde. Reaction R09836. No gene is listed for this step.
Step 5: 3-Oxo-5,6-dehydrosuberyl-CoA semialdehyde => 3-Oxo-5,6-dehydrosuberyl-CoA. Reaction R09820. No gene is listed for this step.
Step 6: 3-Oxo-5,6-dehydrosuberyl-CoA => 5-Carboxy-2-pentenoyl-CoA. 3-Oxo-5,6-dehydrosuberyl-CoA + CoA <=> 5-Carboxy-2-pentenoyl-CoA + Acetyl-CoA (R09839, EC 2.3.1.223). Catalysed by 2-(1,2-epoxy-1,2-dihydrophenyl)acetyl-CoA isomerase: ASR50_23365.
Step 7: 5-Carboxy-2-pentenoyl-CoA => (3S)-3-Hydroxyadipyl-CoA. 5-Carboxy-2-pentenoyl-CoA + H2O <=> (3S)-3-Hydroxyadipyl-CoA (R06942, EC 4.2.1.17). Catalysed by enoyl-CoA hydratase: ASR50_24725.
Step 8: (3S)-3-Hydroxyadipyl-CoA => 3-Oxoadipyl-CoA. (3S)-3-Hydroxyadipyl-CoA + NAD+ <=> 3-Oxoadipyl-CoA + NADH + H+ (R06941, EC 1.1.1.157). Catalysed by 3-hydroxybutyryl-CoA dehydrogenase: ASR50_07595, ASR50_16560, ASR50_24385, ASR50_29050.
Step 9: 3-Oxoadipyl-CoA => Succinyl-CoA. Reaction R00829. No gene is listed for this step.

## Trans-cinnamate degradation, trans-cinnamate => acetyl-CoA (module M00545, partly present)
Step 1: trans-Cinnamate => cis-3-(3-Carboxyethenyl)-3,5-cyclohexadiene-1,2-diol. trans-Cinnamate + Oxygen + NADH + H+ <=> cis-3-(3-Carboxyethenyl)-3,5-cyclohexadiene-1,2-diol + NAD+ (R06783, EC 1.14.12.19). Catalysed by 3-phenylpropionate/trans-cinnamate dioxygenase ferredoxin reductase component: ASR50_01260, ASR50_10290, ASR50_11945, ASR50_34185; 3-phenylpropionate/trans-cinnamate dioxygenase ferredoxin component: ASR50_09345.
Step 2: cis-3-(3-Carboxyethenyl)-3,5-cyclohexadiene-1,2-diol => trans-2,3-Dihydroxycinnamate. Reaction R06785. No gene is listed for this step.
Step 3: From the substrate of step 1: trans-Cinnamate => trans-3-Hydroxycinnamate. Reaction R06781. No gene is listed for this step.
Step 4: trans-3-Hydroxycinnamate => trans-2,3-Dihydroxycinnamate. trans-3-Hydroxycinnamate + Oxygen + NADH + H+ <=> trans-2,3-Dihydroxycinnamate + H2O + NAD+ (R06787, EC 1.14.13.127). Catalysed by 3-(3-hydroxy-phenyl)propionate hydroxylase: ASR50_26120, ASR50_31415.
Step 5: trans-2,3-Dihydroxycinnamate => 2-Hydroxy-6-ketononatrienedioate. trans-2,3-Dihydroxycinnamate + Oxygen <=> 2-Hydroxy-6-ketononatrienedioate (R06788, EC 1.13.11.16). Catalysed by 2,3-dihydroxyphenylpropionate 1,2-dioxygenase: mhpB (ASR50_31440).
Step 6: 2-Hydroxy-6-ketononatrienedioate => 2-Hydroxy-2,4-pentadienoate. 2-Hydroxy-6-ketononatrienedioate + H2O <=> 2-Hydroxy-2,4-pentadienoate + Fumarate (R06789, EC 3.7.1.14). Catalysed by 2-hydroxy-6-oxonona-2,4-dienedioate hydrolase: ASR50_31435.
Step 7: 2-Hydroxy-2,4-pentadienoate => 4-Hydroxy-2-oxopentanoate. 2-Hydroxy-2,4-pentadienoate + H2O <=> 4-Hydroxy-2-oxopentanoate (R02601, EC 4.2.1.80). Catalysed by 2-keto-4-pentenoate hydratase: ASR50_31430.
Step 8: 4-Hydroxy-2-oxopentanoate => Acetaldehyde. Reaction R00750. No gene is listed for this step.
Step 9: Acetaldehyde <=> Acetyl-CoA. Reaction R00228. No gene is listed for this step.

## Further reactions
* 3-(2,3-Dihydroxyphenyl)propanoate => 2-Hydroxy-6-oxonona-2,4-diene-1,9-dioate. 3-(2,3-Dihydroxyphenyl)propanoate + Oxygen <=> 2-Hydroxy-6-oxonona-2,4-diene-1,9-dioate (R04376, EC 1.13.11.16). Catalysed by 2,3-dihydroxyphenylpropionate 1,2-dioxygenase: mhpB.
* 2-Hydroxy-6-oxonona-2,4-diene-1,9-dioate => Succinate + 2-Hydroxy-2,4-pentadienoate. 2-Hydroxy-2,4-pentadienoate + Succinate <=> 2-Hydroxy-6-oxonona-2,4-diene-1,9-dioate + H2O (R02603, EC 3.7.1.14). Catalysed by 2-hydroxy-6-oxonona-2,4-dienedioate hydrolase: ASR50_31435.
* 3-(3-Hydroxyphenyl)propanoic acid => 3-(2,3-Dihydroxyphenyl)propanoate. 3-(3-Hydroxyphenyl)propanoic acid + Oxygen + NADH + H+ <=> 3-(2,3-Dihydroxyphenyl)propanoate + H2O + NAD+ (R06786, EC 1.14.13.127). Catalysed by 3-(3-hydroxy-phenyl)propionate hydroxylase: ASR50_26120, ASR50_31415.
* Phenylpropanoate => cis-3-(Carboxy-ethyl)-3,5-cyclo-hexadiene-1,2-diol. Phenylpropanoate + Oxygen + NADH + H+ <=> cis-3-(Carboxy-ethyl)-3,5-cyclo-hexadiene-1,2-diol + NAD+ (R06782, EC 1.14.12.19). Catalysed by 3-phenylpropionate/trans-cinnamate dioxygenase ferredoxin reductase component: ASR50_01260, ASR50_10290, ASR50_11945, ASR50_34185; 3-phenylpropionate/trans-cinnamate dioxygenase ferredoxin component: ASR50_09345.
* Phenylpyruvate <=> L-Phenylalanine. L-Phenylalanine + 2-Oxoglutarate <=> Phenylpyruvate + L-Glutamate (R00694, EC 2.6.1.1, 2.6.1.9). Catalysed by aspartate aminotransferase: ASR50_21240; histidinol-phosphate aminotransferase: ASR50_09025, ASR50_10015, ASR50_17050.
* Phenylpyruvate => 2-Hydroxyphenylacetate. Phenylpyruvate + Oxygen <=> 2-Hydroxyphenylacetate + CO2 (R01372, EC 1.13.11.27). Catalysed by 4-hydroxyphenylpyruvate dioxygenase: ASR50_14160.
* 2-Phenylacetamide => Phenylacetic acid. 2-Phenylacetamide + H2O <=> Phenylacetic acid + Ammonia (R02540, EC 3.5.1.4). Catalysed by amidase: ASR50_05530, ASR50_21045, ASR50_23230.
* L-Phenylalanine => 2-Phenylacetamide. L-Phenylalanine + Oxygen <=> 2-Phenylacetamide + CO2 (R00698, EC 1.11.1.21). Catalysed by catalase-peroxidase: ASR50_03660.
* Phenylethyl alcohol <=> Phenylacetaldehyde. Phenylethyl alcohol + NAD+ <=> Phenylacetaldehyde + NADH + H+ (R02611, EC 1.1.1.90). Catalysed by aryl-alcohol dehydrogenase: ASR50_01555, ASR50_31070.
